One subsystem of LPL_RA8 (Devlin-Moyer/macaw), a genome-scale metabolic model of Lactiplantibacillus plantarum WCFS1: 3 reactions and 3 genes.

- alpha-D-glucopyranose 1-phosphate + H+ + dTTP ⇌ dTDP-alpha-D-glucose + diphosphate in the system. glucose-1-phosphate thymidylyltransferase;dTDP-glucose pyrophosphorylase (EC 2.7.7.24), encoded by lp_1186.
- dTDP-alpha-D-glucose → dTDP-4-dehydro-6-deoxy-alpha-D-glucopyranose + H2O in the system. dTDP-glucose 4,6-dehydratase;dTDP-glucose-4,6-dehydratase;dTDP-D-glucose 4,6-dehydratase (EC 4.2.1.46), encoded by lp_1189.
- dTDP-4-dehydro-6-deoxy-alpha-D-glucopyranose → dTDP-4-dehydro-beta-L-rhamnose in the system. dTDP-4-dehydrorhamnose 3,5-epimerase;dTDP-4-dehydro-6-deoxy-alpha-D-glucose 3,5-epimerase;dTDP-4-keto-6-deoxyglucose 3,5-epimerase;dTDP-4-dehydro-6-deoxy-glucose-3,5-epimerase (EC 5.1.3.13), encoded by lp_1188.

Genes: lp_1186, lp_1189, lp_1188

Subsystem: dTDP-L-rhamnose biosynthesis I